AGORA 1.03 Bacteroides sp. 3_1_40A: Ubiquinone and other terpenoid-quinone biosynthesis
Organism: Bacteroides sp. 3_1_40A
9 reactions and 7 genes.

- 2-Demethylmenaquinone 8 + S-Adenosyl-L-methionine <=> S-Adenosyl-L-homocysteine + H+ + Menaquinone 8 in the cytosol. S-adenosylmethione:2-demthylmenaquinone methyltransferase (menaquinone 8), encoded by 469593.3.peg.3122.
- S-Adenosyl-L-methionine + Demethylphylloquinone <=> S-Adenosyl-L-homocysteine + H+ + phylloquinone in the cytosol. 2-heptaprenyl-1,4-naphthoquinone methyltransferase (EC 2.1.1.163), encoded by 469593.3.peg.3122 or 469593.3.peg.3122.
- chorismate <=> Isochorismate in the cytosol. isochorismate synthase (EC 5.4.4.2), encoded by 469593.3.peg.2504 or 469593.3.peg.2504.
- 2-Oxoglutarate + H+ + Isochorismate => 2-Succinyl-5-enolpyruvyl-6-hydroxy-3-cyclohexene-1-carboxylate + CO2 in the cytosol. 2-succinyl-5-enolpyruvyl-6-hydroxy-3-cyclohexene-1-carboxylic-acid synthase, encoded by 469593.3.peg.2503.
- 2-Succinyl-6-hydroxy-2,4-cyclohexadiene-1-carboxylate => H2O + o-Succinylbenzoate in the cytosol. O-succinylbenzoate-CoA synthase (EC 4.2.1.113), encoded by 469593.3.peg.2501.
- ATP + CoA + o-Succinylbenzoate => AMP + Diphosphate + O-Succinylbenzoyl-CoA in the cytosol. o-succinylbenzoate-CoA ligase (EC 6.2.1.26), encoded by 469593.3.peg.2500.
- O-Succinylbenzoyl-CoA => CoA + 1,4-Dihydroxy-2-naphthoate in the cytosol. naphthoate synthase (EC 4.1.3.36), encoded by 469593.3.peg.2502.
- 1,4-Dihydroxy-2-naphthoate + Phytyl diphosphate <=> CO2 + Demethylphylloquinone + H+ + Diphosphate in the cytosol. 1,4-dihydroxy-2-naphthoate octaprenyltransferase (EC 2.5.1.74), encoded by 469593.3.peg.4667.
- 1,4-Dihydroxy-2-naphthoate + H+ + all-trans-Octaprenyl diphosphate => 2-Demethylmenaquinol 8 + CO2 + Diphosphate in the cytosol. 1,4-dihydroxy-2-naphthoate octaprenyltransferase (EC 2.5.1.74), encoded by 469593.3.peg.4667.